AGORA 1.03 Anaerobiospirillum succiniciproducens DSM 640001: Propanoate metabolism
Organism: Anaerobiospirillum succiniciproducens DSM 640001
7 reactions and 8 genes.

- acetoacetate + ATP + CoA -> Acetoacetyl-CoA + AMP + Diphosphate in the cytosol. Acetoacetyl Coenzyme A:Acetate Coa-Transferase (EC 6.2.1.16), encoded by unknown gene and (g.207031.CDS.717 or g.207031.CDS.393).
- CoA + 3-oxopropanoate + NADP+ <-> H+ + Malonyl-CoA + NADPH in the cytosol. 3-Oxopropanoate:NADP+ oxidoreductase (decarboxylating, CoA-acetylating), encoded by g.207031.CDS.989 or g.207031.CDS.2185.
- Malonyl-CoA + pyruvate <-> Acetyl-CoA + Oxaloacetate in the cytosol. Malonyl CoA pyruvate carboxytransferase, encoded by g.207031.CDS.1137.
- (S)-methylmalonyl-CoA(5-) + pyruvate <-> Oxaloacetate + Propanoyl-CoA in the cytosol. S 2 Methyl 3 oxopropanoyl CoA pyruvate carboxyltransferase, encoded by g.207031.CDS.1137.
- phosphate + Propanoyl-CoA -> CoA + Propanoyl phosphate in the cytosol. Phosphate acetyltransferase (EC 2.3.1.222, 2.3.1.8), encoded by g.207031.CDS.437.
- ADP + Propanoyl phosphate <-> ATP + propionate in the cytosol. Propionate kinase (EC 2.7.2.15), encoded by g.207031.CDS.301.
- 2-Oxobutanoate + CoA -> Formate + Propanoyl-CoA in the cytosol. 2-Oxobutanoate formate lyase (EC 2.3.1, 2.3.1.54), encoded by g.207031.CDS.1663.

Genes: g.207031.CDS.717, g.207031.CDS.393, g.207031.CDS.1137, g.207031.CDS.989, g.207031.CDS.2185, g.207031.CDS.1663, g.207031.CDS.301, g.207031.CDS.437